Pathway: Glycerolipid metabolism - Chlamydia trachomatis D-LC
KEGG pathway ctf00561
Organism: Chlamydia trachomatis D-LC (Prokaryotes > Bacteria > Chlamydiota > Chlamydia)
Derived from the reference map by orthology, which does not show that the pathway is active here.
Class: Metabolism > Lipid metabolism

[Triacylglycerol biosynthesis (module M00089, partly present)]
Step 1: sn-Glycerol 3-phosphate => 1-Acyl-sn-glycerol 3-phosphate. sn-Glycerol 3-phosphate + Acyl-CoA <=> 1-Acyl-sn-glycerol 3-phosphate + CoA (R00851, EC 2.3.1.15). Catalysed by glycerol-3-phosphate O-acyltransferase: plsB (CTDLC_0807).
Step 2: 1-Acyl-sn-glycerol 3-phosphate => Phosphatidate. Phosphatidate + CoA <=> 1-Acyl-sn-glycerol 3-phosphate + Acyl-CoA (R02241, EC 2.3.1.51). Catalysed by 1-acyl-sn-glycerol-3-phosphate acyltransferase: CTDLC_0775, plsC (CTDLC_0453).
Step 3: Phosphatidate => 1,2-Diacyl-sn-glycerol. Reaction R02239. No gene is listed for this step.
Step 4: 1,2-Diacyl-sn-glycerol => Triacylglycerol. Reaction R02251. No gene is listed for this step.

[Further reactions]
Acyl-[acyl-carrier protein] => Acyl phosphate. Acyl-[acyl-carrier protein] + Orthophosphate <=> Acyl phosphate + Acyl-carrier protein (R12240, EC 2.3.1.274). Catalysed by phosphate acyltransferase: plsX (CTDLC_0811).
